One subsystem of S. cerevisiae genome-scale model (bheavner/yeast_models), a genome-scale metabolic model of Saccharomyces cerevisiae: 18 reactions and 9 genes.

1. Hypothetical enzyme
   3 malonyl-CoA -> pimeloyl-CoA + 2 CO2 + 2 CoA  (cytoplasm)

2. 8-amino-7-oxononanoate synthase, EC 2.3.1.47
   pimeloyl-CoA + L-alanine <-> 8-amino-7-oxononanoate + CO2 + CoA  (cytoplasm)

3. Adenosylmethionine-8-amino-7-oxononanoate aminotransferase, EC 2.6.1.62
   8-amino-7-oxononanoate + S-adenosyl-L-methionine <-> 7,8-diaminononanoate + S-adenosyl-4-methylthio-2-oxobutanoate  (cytoplasm)
   Genes: BIO3 [YNR058W]

4. Dethiobiotin synthetase, EC 6.3.3.3
   7,8-diaminononanoate + ATP + CO2 <-> ADP + dethiobiotin + phosphate  (cytoplasm)
   Genes: BIO4 [YNR057C]

5. Biotin synthase, EC 2.8.1.6
   ATP + dethiobiotin + H2S + 2 NAD(+) <-> AMP + biotin + 2 NADH + diphosphate  (cytoplasm)
   Genes: BIO2 [YGR286C]

6. 3-methyl-2-oxobutanoate hydroxymethyltransferase, EC 2.1.2.11
   3-methyl-2-oxobutanoate + 5,10-methylenetetrahydrofolate -> 2-dehydropantoate + tetrahydrofolate  (cytoplasm)
   Genes: ECM31 [YBR176W]

7. 2-dehydropantoate 2-reductase, EC 1.1.1.169
   2-dehydropantoate + NADPH -> (R)-pantoate + NADP(+)  (cytoplasm)
   Genes: PAN5 [YHR063C]

8. Pantoate--beta-alanine ligase, EC 6.3.2.1
   (R)-pantoate + ATP + beta-alanine -> (R)-pantothenate + AMP + diphosphate  (cytoplasm)
   Genes: PAN6 [YIL145C]

9. Pantothenate kinase, EC 2.7.1.33
   (R)-pantothenate + ATP -> ADP + (R)-4'-phosphopantothenate  (cytoplasm)
   Genes: CAB1 [YDR531W]

10. Phosphopantothenate-cysteine ligase, EC 6.3.2.5
   CTP + (R)-4'-phosphopantothenate + L-cysteine -> N-((R)-4'-phosphopantothenoyl)-L-cysteine + CMP + diphosphate  (cytoplasm)

11. Phosphopantothenate-cysteine decarboxylase, EC 4.1.1.36
   N-((R)-4'-phosphopantothenoyl)-L-cysteine -> CO2 + pantetheine 4'-phosphate  (cytoplasm)

12. Phospho-pantethiene adenylyltransferase, EC 2.7.7.3
   ATP + pantetheine 4'-phosphate -> dephospho-CoA + diphosphate  (cytoplasm)

13. Dephosphocoa kinase, EC 2.7.1.24
   ATP + dephospho-CoA -> ADP + CoA  (cytoplasm)

14. Ketol-acid reductoisomerase, mitochondrial, EC 1.1.1.86
   2-dehydropantoate + NADPH -> (R)-pantoate + NADP(+)  (mitochondrion)
   Genes: ILV5 [YLR355C]

15. Phospho-pantethiene adenylyltransferase, EC 2.7.7.3
   ATP + pantetheine 4'-phosphate -> dephospho-CoA + diphosphate  (mitochondrion)

16. Dephosphocoa kinase, EC 2.7.1.24
   ATP + dephospho-CoA -> ADP + CoA  (mitochondrion)

17. Aspartate alpha-decarboxylase, EC 4.1.1.11
   L-aspartate -> beta-alanine + CO2  (cytoplasm)

18. Mitochondrial holo-[acyl-carrier-protein] synthase, EC 2.7.8.7
   CoA -> acyl-carrier protein + adenosine 3',5'-bisphosphate  (cytoplasm)
   Genes: PPT2 [YPL148C]

Subsystem: Pantothenate and CoA metabolism